Pseudomonas_E_iridis_S37_bc32_testmultiplegenomes (TheMEMOLab/SalmonMicrobialGenomeAtlas_SMGA): Transport (part 2 of 2)
Organism: an organism or community that the file does not name
177 reactions and 276 genes.
The model file names no subsystems; reactions are grouped by the subsystem or pathway that their identifiers have in BiGG, VMH, KEGG or MetaCyc, so a group may be only a fragment of its pathway.

reaction | equation | compartment | EC | gene rule | PMID
R_rxn05150: zinc transport via ABC system | ATP [cytosol] + H2O [cytosol] + Zinc [extracellular space] => H+ [cytosol] + ADP [cytosol] + Phosphate [cytosol] + Zinc [cytosol] | several | 3.A.1.15.-, 7.2.2.s | (Pseudomonas_E_iridis_S37_bc32__testmultiplegenomes.RAST.CDS.5025 or Pseudomonas_E_iridis_S37_bc32__testmultiplegenomes.RAST.CDS.4856) or (Pseudomonas_E_iridis_S37_bc32__testmultiplegenomes.RAST.CDS.5026 or Pseudomonas_E_iridis_S37_bc32__testmultiplegenomes.RAST.CDS.4853 or Pseudomonas_E_iridis_S37_bc32__testmultiplegenomes.RAST.CDS.5027) or (Pseudomonas_E_iridis_S37_bc32__testmultiplegenomes.RAST.CDS.5028 or Pseudomonas_E_iridis_S37_bc32__testmultiplegenomes.RAST.CDS.4854) | -
R_rxn08762: K plus importing ATPase | ATP [cytosol] + H2O [cytosol] + Potassium [extracellular space] => H+ [cytosol] + ADP [cytosol] + Phosphate [cytosol] + Potassium [cytosol] | several | 3.6.3.10, 3.6.3.12, 7.2.2.d | Pseudomonas_E_iridis_S37_bc32__testmultiplegenomes.RAST.CDS.940 or Pseudomonas_E_iridis_S37_bc32__testmultiplegenomes.RAST.CDS.941 or Pseudomonas_E_iridis_S37_bc32__testmultiplegenomes.RAST.CDS.939 | -
R_rxn05527: TRANS RXN 199ce | Cytosine [extracellular space] + H+ [extracellular space] <=> H+ [cytosol] + Cytosine [cytosol] | several | - | Pseudomonas_E_iridis_S37_bc32__testmultiplegenomes.RAST.CDS.2593 or (Pseudomonas_E_iridis_S37_bc32__testmultiplegenomes.RAST.CDS.1225 and (Pseudomonas_E_iridis_S37_bc32__testmultiplegenomes.RAST.CDS.840 or Pseudomonas_E_iridis_S37_bc32__testmultiplegenomes.RAST.CDS.4577)) | -
R_rxn05539: oligopeptide transporting ATPase | ATP [cytosol] + H2O [cytosol] + Cys Gly [extracellular space] => H+ [cytosol] + ADP [cytosol] + Phosphate [cytosol] + Cys Gly [cytosol] | several | 3.6.3.23, 3.A.1.5.- | Pseudomonas_E_iridis_S37_bc32__testmultiplegenomes.RAST.CDS.4111 or Pseudomonas_E_iridis_S37_bc32__testmultiplegenomes.RAST.CDS.4113 or (Pseudomonas_E_iridis_S37_bc32__testmultiplegenomes.RAST.CDS.4109 or Pseudomonas_E_iridis_S37_bc32__testmultiplegenomes.RAST.CDS.4105 or Pseudomonas_E_iridis_S37_bc32__testmultiplegenomes.RAST.CDS.4107 or Pseudomonas_E_iridis_S37_bc32__testmultiplegenomes.RAST.CDS.4106) or Pseudomonas_E_iridis_S37_bc32__testmultiplegenomes.RAST.CDS.4110 or Pseudomonas_E_iridis_S37_bc32__testmultiplegenomes.RAST.CDS.4112 | -
R_rxn05551: ethanolamine transport inout via proton symport | Ethanolamine [extracellular space] + H+ [extracellular space] <=> H+ [cytosol] + Ethanolamine [cytosol] | several | 2.A.3.5.- | Pseudomonas_E_iridis_S37_bc32__testmultiplegenomes.RAST.CDS.937 or Pseudomonas_E_iridis_S37_bc32__testmultiplegenomes.RAST.CDS.5738 | -
R_rxn05552: ethanesulfonate transport via ABC system | ATP [cytosol] + H2O [cytosol] + Ethanesulfonate [extracellular space] => H+ [cytosol] + ADP [cytosol] + Phosphate [cytosol] + Ethanesulfonate [cytosol] | several | - | Pseudomonas_E_iridis_S37_bc32__testmultiplegenomes.RAST.CDS.5309 or Pseudomonas_E_iridis_S37_bc32__testmultiplegenomes.RAST.CDS.5311 or Pseudomonas_E_iridis_S37_bc32__testmultiplegenomes.RAST.CDS.5312 | -
R_rxn05561: Transport of dicarboxylates extracellular | Fumarate [extracellular space] + H+ [extracellular space] <=> H+ [cytosol] + Fumarate [cytosol] | several | 2.A.56.-.- | Pseudomonas_E_iridis_S37_bc32__testmultiplegenomes.RAST.CDS.732 or Pseudomonas_E_iridis_S37_bc32__testmultiplegenomes.RAST.CDS.41 or (Pseudomonas_E_iridis_S37_bc32__testmultiplegenomes.RAST.CDS.96 or Pseudomonas_E_iridis_S37_bc32__testmultiplegenomes.RAST.CDS.2603) | -
R_rxn05564: Proline specific permease | 4-Aminobutanoate [extracellular space] + H+ [extracellular space] <=> H+ [cytosol] + 4-Aminobutanoate [cytosol] | several | - | Pseudomonas_E_iridis_S37_bc32__testmultiplegenomes.RAST.CDS.4629 | -
R_rxn05572: D glucarate transport via proton symport reversible | D-Glucarate [extracellular space] + H+ [extracellular space] <=> H+ [cytosol] + D-Glucarate [cytosol] | several | 2.A.3.1.- | Pseudomonas_E_iridis_S37_bc32__testmultiplegenomes.RAST.CDS.4094 | -
R_rxn05578: TRANS RXNBWI 115531ce | Glycerol 3-phosphate [extracellular space] + H+ [extracellular space] <=> H+ [cytosol] + Glycerol 3-phosphate [cytosol] | several | - | Pseudomonas_E_iridis_S37_bc32__testmultiplegenomes.RAST.CDS.1321 or Pseudomonas_E_iridis_S37_bc32__testmultiplegenomes.RAST.CDS.1654 or Pseudomonas_E_iridis_S37_bc32__testmultiplegenomes.RAST.CDS.5279 | -
R_rxn05582: TRANS RXNBWI 115637cemaizeexpGLY | Glycine [extracellular space] + H+ [extracellular space] <=> H+ [cytosol] + Glycine [cytosol] | several | 2.A.3.1.- | unknown gene | -
R_rxn05585: hexanesulfonate transport via ABC system | ATP [cytosol] + H2O [cytosol] + Hexanesulfonate [extracellular space] => H+ [cytosol] + ADP [cytosol] + Phosphate [cytosol] + Hexanesulfonate [cytosol] | several | - | Pseudomonas_E_iridis_S37_bc32__testmultiplegenomes.RAST.CDS.5309 or Pseudomonas_E_iridis_S37_bc32__testmultiplegenomes.RAST.CDS.5311 or Pseudomonas_E_iridis_S37_bc32__testmultiplegenomes.RAST.CDS.5312 | -
R_rxn05594: Isethionate transport via ABC system | ATP [cytosol] + H2O [cytosol] + Isethionic acid [extracellular space] => H+ [cytosol] + ADP [cytosol] + Phosphate [cytosol] + Isethionic acid [cytosol] | several | - | Pseudomonas_E_iridis_S37_bc32__testmultiplegenomes.RAST.CDS.5309 or Pseudomonas_E_iridis_S37_bc32__testmultiplegenomes.RAST.CDS.5311 or Pseudomonas_E_iridis_S37_bc32__testmultiplegenomes.RAST.CDS.5312 | -
R_rxn05602: L lactate reversible transport via proton symport | H+ [extracellular space] + L-Lactate [extracellular space] <=> H+ [cytosol] + L-Lactate [cytosol] | several | - | Pseudomonas_E_iridis_S37_bc32__testmultiplegenomes.RAST.CDS.4173 | -
R_rxn05603: D malate transport in via proton symport | H+ [extracellular space] + D-Malate [extracellular space] <=> H+ [cytosol] + D-Malate [cytosol] | several | - | Pseudomonas_E_iridis_S37_bc32__testmultiplegenomes.RAST.CDS.732 | -
R_rxn05605: Maltose permease MAL31 | H+ [extracellular space] + L-Malate [extracellular space] <=> H+ [cytosol] + L-Malate [cytosol] | several | 2.A.56.-.- | Pseudomonas_E_iridis_S37_bc32__testmultiplegenomes.RAST.CDS.41 | -
R_rxn05608: ATP phosphohydrolase disaccharide importing | ATP [cytosol] + H2O [cytosol] + Maltotriose [extracellular space] => H+ [cytosol] + ADP [cytosol] + Phosphate [cytosol] + Maltotriose [cytosol] | several | 3.6.3.18 | Pseudomonas_E_iridis_S37_bc32__testmultiplegenomes.RAST.CDS.352 | -
R_rxn05613: L methionine S oxide transport via ABC system | ATP [cytosol] + H2O [cytosol] + L-Methionine Sulfoxide [extracellular space] => H+ [cytosol] + ADP [cytosol] + Phosphate [cytosol] + L-Methionine Sulfoxide [cytosol] | several | - | (Pseudomonas_E_iridis_S37_bc32__testmultiplegenomes.RAST.CDS.4713 or Pseudomonas_E_iridis_S37_bc32__testmultiplegenomes.RAST.CDS.4849) and (Pseudomonas_E_iridis_S37_bc32__testmultiplegenomes.RAST.CDS.4848 or Pseudomonas_E_iridis_S37_bc32__testmultiplegenomes.RAST.CDS.4722 or Pseudomonas_E_iridis_S37_bc32__testmultiplegenomes.RAST.CDS.4711) | -
R_rxn05614: L methionine R oxide transport via ABC system | ATP [cytosol] + H2O [cytosol] + L-methionine-R-sulfoxide [extracellular space] => H+ [cytosol] + ADP [cytosol] + Phosphate [cytosol] + L-methionine-R-sulfoxide [cytosol] | several | - | (Pseudomonas_E_iridis_S37_bc32__testmultiplegenomes.RAST.CDS.4849 or Pseudomonas_E_iridis_S37_bc32__testmultiplegenomes.RAST.CDS.4713) and (Pseudomonas_E_iridis_S37_bc32__testmultiplegenomes.RAST.CDS.4722 or Pseudomonas_E_iridis_S37_bc32__testmultiplegenomes.RAST.CDS.4711 or Pseudomonas_E_iridis_S37_bc32__testmultiplegenomes.RAST.CDS.4848) | -
R_rxn05618: manganese transport in via proton symport | H+ [extracellular space] + Manganese [extracellular space] => H+ [cytosol] + Manganese [cytosol] | several | 2.A.55.-.- | unknown gene | -
R_rxn05621: methanesulfonate transport via ABC system | ATP [cytosol] + H2O [cytosol] + Methanesulfonate [extracellular space] => H+ [cytosol] + ADP [cytosol] + Phosphate [cytosol] + Methanesulfonate [cytosol] | several | - | Pseudomonas_E_iridis_S37_bc32__testmultiplegenomes.RAST.CDS.5309 or Pseudomonas_E_iridis_S37_bc32__testmultiplegenomes.RAST.CDS.5311 or Pseudomonas_E_iridis_S37_bc32__testmultiplegenomes.RAST.CDS.5312 | -
R_rxn05625: nitrite transport in via proton symport reversible | H+ [extracellular space] + Nitrite [extracellular space] <=> H+ [cytosol] + Nitrite [cytosol] | several | - | Pseudomonas_E_iridis_S37_bc32__testmultiplegenomes.RAST.CDS.3102 | -
R_rxn05627: nitrate transport in via proton symport | H+ [extracellular space] + Nitrate [extracellular space] => H+ [cytosol] + Nitrate [cytosol] | several | - | Pseudomonas_E_iridis_S37_bc32__testmultiplegenomes.RAST.CDS.3102 | -
R_rxn09001: Nitrate reductase Ubiquinol 8 periplasm | 2 H+ [cytosol] + Nitrate [cytosol] + Ubiquinol-8 [cytosol] => H2O [cytosol] + 2 H+ [extracellular space] + Nitrite [cytosol] + Ubiquinone-8 [cytosol] | several | 1.7.99.4 | Pseudomonas_E_iridis_S37_bc32__testmultiplegenomes.RAST.CDS.3106 | -
R_rxn09003: Nitrate reductase Menaquinol 8 periplasm | 2 H+ [cytosol] + Nitrate [cytosol] + Menaquinol 8 [cytosol] => H2O [cytosol] + 2 H+ [extracellular space] + Nitrite [cytosol] + Menaquinone 8 [cytosol] | several | - | Pseudomonas_E_iridis_S37_bc32__testmultiplegenomes.RAST.CDS.3106 or Pseudomonas_E_iridis_S37_bc32__testmultiplegenomes.RAST.CDS.3104 | -
R_rxn14427: Nitrate reductase cytochrome c type 2 protons translocated | 3 H+ [extracellular space] + Nitrate [cytosol] + cytcr [cytosol] => H2O [cytosol] + Nitrite [cytosol] + cytcox [cytosol] | several | - | Pseudomonas_E_iridis_S37_bc32__testmultiplegenomes.RAST.CDS.3105 or Pseudomonas_E_iridis_S37_bc32__testmultiplegenomes.RAST.CDS.3106 or Pseudomonas_E_iridis_S37_bc32__testmultiplegenomes.RAST.CDS.3104 | -
R_rxn14412: cytochrome c reductase ubiquinol 2 protons | Ubiquinol-8 [cytosol] + 2 cytcox [cytosol] => 2 H+ [extracellular space] + Ubiquinone-8 [cytosol] + 2 cytcr [cytosol] | several | - | unknown gene | -
R_rxn14416: cytochrome c oxidase 2 protons translocated | 6 H+ [cytosol] + 0.5 O2 [cytosol] + cytcr [cytosol] => H2O [cytosol] + 4 H+ [extracellular space] + cytcox [cytosol] | several | - | unknown gene | -
R_rxn05645: riboflavin transport in via proton symport | H+ [extracellular space] + Riboflavin [extracellular space] <=> H+ [cytosol] + Riboflavin [cytosol] | several | - | unknown gene | -
R_rxn05654: Transport of succinate extracellular | H+ [extracellular space] + Succinate [extracellular space] <=> H+ [cytosol] + Succinate [cytosol] | several | 2.A.56.-.- | Pseudomonas_E_iridis_S37_bc32__testmultiplegenomes.RAST.CDS.732 or Pseudomonas_E_iridis_S37_bc32__testmultiplegenomes.RAST.CDS.41 or (Pseudomonas_E_iridis_S37_bc32__testmultiplegenomes.RAST.CDS.96 or Pseudomonas_E_iridis_S37_bc32__testmultiplegenomes.RAST.CDS.2603) | -
R_rxn05656: sulfoacetate transport via ABC system | ATP [cytosol] + H2O [cytosol] + Sulfoacetate [extracellular space] => H+ [cytosol] + ADP [cytosol] + Phosphate [cytosol] + Sulfoacetate [cytosol] | several | - | Pseudomonas_E_iridis_S37_bc32__testmultiplegenomes.RAST.CDS.5309 or Pseudomonas_E_iridis_S37_bc32__testmultiplegenomes.RAST.CDS.5311 or Pseudomonas_E_iridis_S37_bc32__testmultiplegenomes.RAST.CDS.5312 | -
R_rxn05663: TRANS RXNBWI 115637cemaizeexpTRP | H+ [extracellular space] + L-Tryptophan [extracellular space] <=> H+ [cytosol] + L-Tryptophan [cytosol] | several | 2.A.3.1.- | Pseudomonas_E_iridis_S37_bc32__testmultiplegenomes.RAST.CDS.3432 or Pseudomonas_E_iridis_S37_bc32__testmultiplegenomes.RAST.CDS.3431 | -
R_rxn05682: allantoin transport in via proton symport | Allantoin [extracellular space] + H+ [extracellular space] <=> H+ [cytosol] + Allantoin [cytosol] | several | - | Pseudomonas_E_iridis_S37_bc32__testmultiplegenomes.RAST.CDS.2593 | -
R_rxn05683: Butyrate transport via proton symport reversible | Butyrate (n-C4:0) [extracellular space] + H+ [extracellular space] <=> H+ [cytosol] + Butyrate (n-C4:0) [cytosol] | several | - | Pseudomonas_E_iridis_S37_bc32__testmultiplegenomes.RAST.CDS.158 | -
R_rxn08070: Adenosylcobalamin transport via ABC system periplasm | ATP [cytosol] + H2O [cytosol] + Adenosylcobalamin [extracellular space] => H+ [cytosol] + ADP [cytosol] + Phosphate [cytosol] + Adenosylcobalamin [cytosol] | several | 3.6.3.33 | Pseudomonas_E_iridis_S37_bc32__testmultiplegenomes.RAST.CDS.5717 | -
R_rxn08098: D alanyl D alanine DalaDala transport via ABC system periplasm | ATP [cytosol] + H2O [cytosol] + D-Alanyl-D-alanine [extracellular space] => H+ [cytosol] + ADP [cytosol] + Phosphate [cytosol] + D-Alanyl-D-alanine [cytosol] | several | 3.6.3.23 | Pseudomonas_E_iridis_S37_bc32__testmultiplegenomes.RAST.CDS.4111 or Pseudomonas_E_iridis_S37_bc32__testmultiplegenomes.RAST.CDS.4113 or (Pseudomonas_E_iridis_S37_bc32__testmultiplegenomes.RAST.CDS.4105 or Pseudomonas_E_iridis_S37_bc32__testmultiplegenomes.RAST.CDS.4109 or Pseudomonas_E_iridis_S37_bc32__testmultiplegenomes.RAST.CDS.4106 or Pseudomonas_E_iridis_S37_bc32__testmultiplegenomes.RAST.CDS.4107) or Pseudomonas_E_iridis_S37_bc32__testmultiplegenomes.RAST.CDS.4110 or Pseudomonas_E_iridis_S37_bc32__testmultiplegenomes.RAST.CDS.4112 | -
R_rxn08192: ABC 5 RXNcp | ATP [cytosol] + H2O [cytosol] + Cob(I)alamin [extracellular space] => H+ [cytosol] + ADP [cytosol] + Phosphate [cytosol] + Cob(I)alamin [cytosol] | several | 3.6.3.33 | (Pseudomonas_E_iridis_S37_bc32__testmultiplegenomes.RAST.CDS.5718 or Pseudomonas_E_iridis_S37_bc32__testmultiplegenomes.RAST.CDS.1589 or Pseudomonas_E_iridis_S37_bc32__testmultiplegenomes.RAST.CDS.2447) or Pseudomonas_E_iridis_S37_bc32__testmultiplegenomes.RAST.CDS.5717 | -
R_rxn08213: TRANS RXN 99cp | Choline [extracellular space] + H+ [extracellular space] <=> H+ [cytosol] + Choline [cytosol] | several | - | Pseudomonas_E_iridis_S37_bc32__testmultiplegenomes.RAST.CDS.5484 or Pseudomonas_E_iridis_S37_bc32__testmultiplegenomes.RAST.CDS.4701 or Pseudomonas_E_iridis_S37_bc32__testmultiplegenomes.RAST.CDS.2092 | -
R_rxn08233: Chlorideproton antiport | H+ [cytosol] + 2 Chloride [extracellular space] => H+ [extracellular space] + 2 Chloride [cytosol] | several | - | unknown gene | -
R_rxn08287: cytochrome oxidase bd menaquinol 8 2 protons periplasm | 2 H+ [cytosol] + 0.5 O2 [cytosol] + Menaquinol 8 [cytosol] => H2O [cytosol] + 2 H+ [extracellular space] + Menaquinone 8 [cytosol] | several | - | (Pseudomonas_E_iridis_S37_bc32__testmultiplegenomes.RAST.CDS.2454 or Pseudomonas_E_iridis_S37_bc32__testmultiplegenomes.RAST.CDS.26) or Pseudomonas_E_iridis_S37_bc32__testmultiplegenomes.RAST.CDS.3304 or Pseudomonas_E_iridis_S37_bc32__testmultiplegenomes.RAST.CDS.280 or Pseudomonas_E_iridis_S37_bc32__testmultiplegenomes.RAST.CDS.278 or (Pseudomonas_E_iridis_S37_bc32__testmultiplegenomes.RAST.CDS.2455 or Pseudomonas_E_iridis_S37_bc32__testmultiplegenomes.RAST.CDS.25) or Pseudomonas_E_iridis_S37_bc32__testmultiplegenomes.RAST.CDS.235 or Pseudomonas_E_iridis_S37_bc32__testmultiplegenomes.RAST.CDS.277 or Pseudomonas_E_iridis_S37_bc32__testmultiplegenomes.RAST.CDS.279 or Pseudomonas_E_iridis_S37_bc32__testmultiplegenomes.RAST.CDS.234 | -
R_rxn08475: iron II transport via diffusion extracellular to periplasm | Fe2+ [cytosol] <=> Fe2+ [extracellular space] | several | - | Pseudomonas_E_iridis_S37_bc32__testmultiplegenomes.RAST.CDS.1994 | -
R_rxn08578: TRANS RXN 16cp | D-Galactonate [extracellular space] + H+ [extracellular space] <=> H+ [cytosol] + D-Galactonate [cytosol] | several | - | Pseudomonas_E_iridis_S37_bc32__testmultiplegenomes.RAST.CDS.855 | -
R_rxn08691: hydrogen transport via diffusion extracellular to periplasm | Hydrogen [cytosol] <=> Hydrogen [extracellular space] | several | - | unknown gene | -
R_rxn08715: Mercury Hg plus 2 ABC transporter periplasm | ATP [cytosol] + H2O [cytosol] + Mercury charged 2 [cytosol] => H+ [cytosol] + ADP [cytosol] + Phosphate [cytosol] + Mercury charged 2 [extracellular space] | several | - | Pseudomonas_E_iridis_S37_bc32__testmultiplegenomes.RAST.CDS.4249 or Pseudomonas_E_iridis_S37_bc32__testmultiplegenomes.RAST.CDS.5185 or Pseudomonas_E_iridis_S37_bc32__testmultiplegenomes.RAST.CDS.5348 or Pseudomonas_E_iridis_S37_bc32__testmultiplegenomes.RAST.CDS.4973 or Pseudomonas_E_iridis_S37_bc32__testmultiplegenomes.RAST.CDS.4248 | -
R_rxn08734: hydrogenase ubiquinone 8 2 protons periplasm | 2 H+ [cytosol] + Hydrogen [cytosol] + Ubiquinone-8 [cytosol] => 2 H+ [extracellular space] + Ubiquinol-8 [cytosol] | several | 1.18.99.1 | Pseudomonas_E_iridis_S37_bc32__testmultiplegenomes.RAST.CDS.25 or Pseudomonas_E_iridis_S37_bc32__testmultiplegenomes.RAST.CDS.2455 | -
R_rxn08869: maltohexaose transport via ABC system periplasm | ATP [cytosol] + H2O [cytosol] + Maltohexaose [extracellular space] => H+ [cytosol] + ADP [cytosol] + Phosphate [cytosol] + Maltohexaose [cytosol] | several | - | Pseudomonas_E_iridis_S37_bc32__testmultiplegenomes.RAST.CDS.352 | -
R_rxn08995: NMN permease periplasm | NMN [extracellular space] <=> NMN [cytosol] | several | - | Pseudomonas_E_iridis_S37_bc32__testmultiplegenomes.RAST.CDS.2181 | -
R_rxn09295: NADP transhydrogenase periplasm | 2 H+ [extracellular space] + NADH [cytosol] + NADP+ [cytosol] => 2 H+ [cytosol] + NAD+ [cytosol] + NADPH [cytosol] | several | 1.6.1.1 | Pseudomonas_E_iridis_S37_bc32__testmultiplegenomes.RAST.CDS.4801 or Pseudomonas_E_iridis_S37_bc32__testmultiplegenomes.RAST.CDS.4802 or Pseudomonas_E_iridis_S37_bc32__testmultiplegenomes.RAST.CDS.4800 or Pseudomonas_E_iridis_S37_bc32__testmultiplegenomes.RAST.CDS.1103 | -
R_rxn09657: Thiamine transporter | H+ [extracellular space] + Thiamin [extracellular space] <=> H+ [cytosol] + Thiamin [cytosol] | several | - | Pseudomonas_E_iridis_S37_bc32__testmultiplegenomes.RAST.CDS.2593 | -
R_rxn09690: TRANS RXNBWI 115637cemaizeexpCYS | L-Cysteine [extracellular space] + H+ [extracellular space] <=> H+ [cytosol] + L-Cysteine [cytosol] | several | - | unknown gene | -
R_rxn09693: Biotin uptake | Biotin [extracellular space] + H+ [extracellular space] <=> H+ [cytosol] + Biotin [cytosol] | several | - | unknown gene | -
R_rxn09696: S adenosylmethionine permease SAM3 | S-Adenosyl-L-methionine [extracellular space] + H+ [extracellular space] <=> H+ [cytosol] + S-Adenosyl-L-methionine [cytosol] | several | - | unknown gene | -
R_rxn10043: cytochrome c oxidase H plus e 2 | 6 H+ [cytosol] + 0.5 O2 [cytosol] + 2 Ferrocytochrome c-553 [cytosol] => H2O [cytosol] + 4 H+ [extracellular space] + 2 Ferricytochrome c-553 [cytosol] | several | 1.9.3.1 | Pseudomonas_E_iridis_S37_bc32__testmultiplegenomes.RAST.CDS.4838 and Pseudomonas_E_iridis_S37_bc32__testmultiplegenomes.RAST.CDS.4837 and Pseudomonas_E_iridis_S37_bc32__testmultiplegenomes.RAST.CDS.4841 | -
R_rxn10113: cytochrome oxidase bo3 ubiquinol 8 25 protons | 2.5 H+ [cytosol] + 0.5 O2 [cytosol] + Ubiquinol-8 [cytosol] => H2O [cytosol] + 2.5 H+ [extracellular space] + Ubiquinone-8 [cytosol] | several | - | Pseudomonas_E_iridis_S37_bc32__testmultiplegenomes.RAST.CDS.278 or (Pseudomonas_E_iridis_S37_bc32__testmultiplegenomes.RAST.CDS.234 and Pseudomonas_E_iridis_S37_bc32__testmultiplegenomes.RAST.CDS.235) or Pseudomonas_E_iridis_S37_bc32__testmultiplegenomes.RAST.CDS.277 or Pseudomonas_E_iridis_S37_bc32__testmultiplegenomes.RAST.CDS.279 or ((Pseudomonas_E_iridis_S37_bc32__testmultiplegenomes.RAST.CDS.2454 or Pseudomonas_E_iridis_S37_bc32__testmultiplegenomes.RAST.CDS.26) and (Pseudomonas_E_iridis_S37_bc32__testmultiplegenomes.RAST.CDS.25 or Pseudomonas_E_iridis_S37_bc32__testmultiplegenomes.RAST.CDS.2455)) or Pseudomonas_E_iridis_S37_bc32__testmultiplegenomes.RAST.CDS.280 or Pseudomonas_E_iridis_S37_bc32__testmultiplegenomes.RAST.CDS.3304 | -
R_rxn10114: formate dehydrogenase quinone 8 2 protons | 3 H+ [cytosol] + Formate [cytosol] + Ubiquinone-8 [cytosol] => 2 H+ [extracellular space] + CO2 [cytosol] + Ubiquinol-8 [cytosol] | several | 1.2.2.1 | Pseudomonas_E_iridis_S37_bc32__testmultiplegenomes.RAST.CDS.2155 and (Pseudomonas_E_iridis_S37_bc32__testmultiplegenomes.RAST.CDS.2159 or Pseudomonas_E_iridis_S37_bc32__testmultiplegenomes.RAST.CDS.2158 or Pseudomonas_E_iridis_S37_bc32__testmultiplegenomes.RAST.CDS.2157) and Pseudomonas_E_iridis_S37_bc32__testmultiplegenomes.RAST.CDS.2156 | -
R_rxn10122: NADH dehydrogenase ubiquinone 8 35 protons | 4.5 H+ [cytosol] + NADH [cytosol] + Ubiquinone-8 [cytosol] => 3.5 H+ [extracellular space] + NAD+ [cytosol] + Ubiquinol-8 [cytosol] | several | 1.6.5.3 | Pseudomonas_E_iridis_S37_bc32__testmultiplegenomes.RAST.CDS.1390 and Pseudomonas_E_iridis_S37_bc32__testmultiplegenomes.RAST.CDS.1397 and Pseudomonas_E_iridis_S37_bc32__testmultiplegenomes.RAST.CDS.1393 and Pseudomonas_E_iridis_S37_bc32__testmultiplegenomes.RAST.CDS.1394 and Pseudomonas_E_iridis_S37_bc32__testmultiplegenomes.RAST.CDS.1388 and Pseudomonas_E_iridis_S37_bc32__testmultiplegenomes.RAST.CDS.1398 and Pseudomonas_E_iridis_S37_bc32__testmultiplegenomes.RAST.CDS.1395 and Pseudomonas_E_iridis_S37_bc32__testmultiplegenomes.RAST.CDS.1392 and Pseudomonas_E_iridis_S37_bc32__testmultiplegenomes.RAST.CDS.1391 and Pseudomonas_E_iridis_S37_bc32__testmultiplegenomes.RAST.CDS.1387 and Pseudomonas_E_iridis_S37_bc32__testmultiplegenomes.RAST.CDS.1397 and Pseudomonas_E_iridis_S37_bc32__testmultiplegenomes.RAST.CDS.1396 and Pseudomonas_E_iridis_S37_bc32__testmultiplegenomes.RAST.CDS.1399 and Pseudomonas_E_iridis_S37_bc32__testmultiplegenomes.RAST.CDS.1389 | -
R_rxn10161: Octadecanoate transport via proton symport | H+ [extracellular space] + Octadecanoate (n-C18:0) [extracellular space] <=> H+ [cytosol] + Octadecanoate (n-C18:0) [cytosol] | several | - | Pseudomonas_E_iridis_S37_bc32__testmultiplegenomes.RAST.CDS.3259 | -
R_rxn10162: Hexadecanoate transport via proton symport | H+ [extracellular space] + Hexadecanoate (n-C16:0) [extracellular space] <=> H+ [cytosol] + Hexadecanoate (n-C16:0) [cytosol] | several | - | Pseudomonas_E_iridis_S37_bc32__testmultiplegenomes.RAST.CDS.3259 | -
R_rxn10163: Tetradecanoate transport via proton symport | H+ [extracellular space] + Tetradecanoate (n-C14:0) [extracellular space] <=> H+ [cytosol] + Tetradecanoate (n-C14:0) [cytosol] | several | - | Pseudomonas_E_iridis_S37_bc32__testmultiplegenomes.RAST.CDS.3259 | -
R_rxn10344: Lead Pb plus 2 ABC transporter | ATP [cytosol] + H2O [cytosol] + Pb [cytosol] => H+ [cytosol] + ADP [cytosol] + Phosphate [cytosol] + Pb [extracellular space] | several | - | Pseudomonas_E_iridis_S37_bc32__testmultiplegenomes.RAST.CDS.5348 or Pseudomonas_E_iridis_S37_bc32__testmultiplegenomes.RAST.CDS.5185 or Pseudomonas_E_iridis_S37_bc32__testmultiplegenomes.RAST.CDS.4973 or Pseudomonas_E_iridis_S37_bc32__testmultiplegenomes.RAST.CDS.4248 or Pseudomonas_E_iridis_S37_bc32__testmultiplegenomes.RAST.CDS.4249 | -
R_rxn10415: L cystine transport via ABC system | ATP [cytosol] + H2O [cytosol] + L Cystine [extracellular space] <=> H+ [cytosol] + ADP [cytosol] + Phosphate [cytosol] + L Cystine [cytosol] | several | 3.A.1.3.- | Pseudomonas_E_iridis_S37_bc32__testmultiplegenomes.RAST.CDS.4705 or Pseudomonas_E_iridis_S37_bc32__testmultiplegenomes.RAST.CDS.4704 or Pseudomonas_E_iridis_S37_bc32__testmultiplegenomes.RAST.CDS.4706 | -
R_rxn10471: Methane Transport | Methane [extracellular space] <=> Methane [cytosol] | several | - | unknown gene | -
R_rxn10570: Methanol diffusion | Methanol [extracellular space] <=> Methanol [cytosol] | several | - | unknown gene | -
R_rxn11268: phosphate ABC transporter permease protein | H+ [cytosol] + Diphosphate [cytosol] => H+ [extracellular space] + Diphosphate [extracellular space] | several | - | Pseudomonas_E_iridis_S37_bc32__testmultiplegenomes.RAST.CDS.3638 | -
R_rxn12405: transport of r 3 hydroxybutanoate extraorganism cytosolpassive | (R)-3-Hydroxybutanoate [extracellular space] <=> (R)-3-Hydroxybutanoate [cytosol] | several | - | Pseudomonas_E_iridis_S37_bc32__testmultiplegenomes.RAST.CDS.1819 | -
R_rxn12432: transport of malonate extraorganism cytosolsecondary symport | Malonate; propanedioate [extracellular space] + Sodium [extracellular space] <=> Sodium [cytosol] + Malonate; propanedioate [cytosol] | several | - | Pseudomonas_E_iridis_S37_bc32__testmultiplegenomes.RAST.CDS.5429 and Pseudomonas_E_iridis_S37_bc32__testmultiplegenomes.RAST.CDS.5430 | -
R_rxn12549: 4 Hydroxybenzoate transport via proton symport | 4-Hydroxybenzoate [extracellular space] + H+ [extracellular space] <=> H+ [cytosol] + 4-Hydroxybenzoate [cytosol] | several | - | Pseudomonas_E_iridis_S37_bc32__testmultiplegenomes.RAST.CDS.4008 or Pseudomonas_E_iridis_S37_bc32__testmultiplegenomes.RAST.CDS.3635 | -
R_rxn12666: Pyridoxal transport | Pyridoxal [extracellular space] <=> Pyridoxal [cytosol] | several | - | unknown gene | -
R_rxn13892: phosphonate transporting ATPase | ATP [cytosol] + H2O [cytosol] + ppn [extracellular space] => H+ [cytosol] + ADP [cytosol] + Phosphate [cytosol] + ppn [cytosol] | several | 3.6.3.28, 7.3.2.2 | Pseudomonas_E_iridis_S37_bc32__testmultiplegenomes.RAST.CDS.1658 or Pseudomonas_E_iridis_S37_bc32__testmultiplegenomes.RAST.CDS.1659 or Pseudomonas_E_iridis_S37_bc32__testmultiplegenomes.RAST.CDS.910 or Pseudomonas_E_iridis_S37_bc32__testmultiplegenomes.RAST.CDS.1657 | -
R_rxn29769: TRANS RXNAVI 26732cebrachyexpGLYCEROL | ATP [cytosol] + H2O [cytosol] + Glycerol [extracellular space] => H+ [cytosol] + ADP [cytosol] + Phosphate [cytosol] + Glycerol [cytosol] | several | - | Pseudomonas_E_iridis_S37_bc32__testmultiplegenomes.RAST.CDS.1367 or Pseudomonas_E_iridis_S37_bc32__testmultiplegenomes.RAST.CDS.1368 or Pseudomonas_E_iridis_S37_bc32__testmultiplegenomes.RAST.CDS.1372 or Pseudomonas_E_iridis_S37_bc32__testmultiplegenomes.RAST.CDS.1369 or Pseudomonas_E_iridis_S37_bc32__testmultiplegenomes.RAST.CDS.1370 | -
R_rxn46534: Li plus proton antiport | 2 H+ [extracellular space] + M02382 [cytosol] <=> 2 H+ [cytosol] + M02382 [extracellular space] | several | - | Pseudomonas_E_iridis_S37_bc32__testmultiplegenomes.RAST.CDS.2192 | -
R_rxn05146: ATP phosphohydrolase polar amino acid importing | ATP [cytosol] + H2O [cytosol] + L-Glutamate [extracellular space] => H+ [cytosol] + ADP [cytosol] + Phosphate [cytosol] + L-Glutamate [cytosol] | several | 3.6.3.21 | Pseudomonas_E_iridis_S37_bc32__testmultiplegenomes.RAST.CDS.404 or Pseudomonas_E_iridis_S37_bc32__testmultiplegenomes.RAST.CDS.406 or Pseudomonas_E_iridis_S37_bc32__testmultiplegenomes.RAST.CDS.405 or (Pseudomonas_E_iridis_S37_bc32__testmultiplegenomes.RAST.CDS.2813 or Pseudomonas_E_iridis_S37_bc32__testmultiplegenomes.RAST.CDS.407) | -
R_rxn05297: TRANS RXNBWI 115637cemaizeexpGLT | H+ [cytosol] + L-Glutamate [cytosol] => L-Glutamate [extracellular space] + H+ [extracellular space] | several | - | Pseudomonas_E_iridis_S37_bc32__testmultiplegenomes.RAST.CDS.4873 or Pseudomonas_E_iridis_S37_bc32__testmultiplegenomes.RAST.CDS.4873 | -
R_rxn05298: Na plus glutamate symport | L-Glutamate [extracellular space] + Sodium [extracellular space] <=> L-Glutamate [cytosol] + Sodium [cytosol] | several | - | Pseudomonas_E_iridis_S37_bc32__testmultiplegenomes.RAST.CDS.5136 | -
R_rxn05151: ATP phosphohydrolase polar amino acid importing | ATP [cytosol] + H2O [cytosol] + L-Lysine [extracellular space] => H+ [cytosol] + ADP [cytosol] + Phosphate [cytosol] + L-Lysine [cytosol] | several | 3.6.3.21 | Pseudomonas_E_iridis_S37_bc32__testmultiplegenomes.RAST.CDS.3690 or Pseudomonas_E_iridis_S37_bc32__testmultiplegenomes.RAST.CDS.3691 or Pseudomonas_E_iridis_S37_bc32__testmultiplegenomes.RAST.CDS.3694 or Pseudomonas_E_iridis_S37_bc32__testmultiplegenomes.RAST.CDS.3692 | -
R_rxn05305: L lysine transport out via proton antiport reversible | H+ [extracellular space] + L-Lysine [cytosol] <=> H+ [cytosol] + L-Lysine [extracellular space] | several | - | Pseudomonas_E_iridis_S37_bc32__testmultiplegenomes.RAST.CDS.394 or Pseudomonas_E_iridis_S37_bc32__testmultiplegenomes.RAST.CDS.1548 or Pseudomonas_E_iridis_S37_bc32__testmultiplegenomes.RAST.CDS.1061 or Pseudomonas_E_iridis_S37_bc32__testmultiplegenomes.RAST.CDS.2540 | -
R_rxn05165: nonpolar amino acid transporting ATPase | ATP [cytosol] + H2O [cytosol] + L-Proline [extracellular space] => H+ [cytosol] + ADP [cytosol] + Phosphate [cytosol] + L-Proline [cytosol] | several | 3.6.3.22 | (Pseudomonas_E_iridis_S37_bc32__testmultiplegenomes.RAST.CDS.1588 or Pseudomonas_E_iridis_S37_bc32__testmultiplegenomes.RAST.CDS.4576) or Pseudomonas_E_iridis_S37_bc32__testmultiplegenomes.RAST.CDS.4575 or Pseudomonas_E_iridis_S37_bc32__testmultiplegenomes.RAST.CDS.4574 | -
R_rxn05221: Na plus Proline L symporter | Sodium [extracellular space] + L-Proline [extracellular space] <=> L-Proline [cytosol] + Sodium [cytosol] | several | - | Pseudomonas_E_iridis_S37_bc32__testmultiplegenomes.RAST.CDS.4479 | -
R_rxn05638: TRANS RXNBWI 115637cemaizeexpPRO | H+ [cytosol] + L-Proline [cytosol] => H+ [extracellular space] + L-Proline [extracellular space] | several | - | Pseudomonas_E_iridis_S37_bc32__testmultiplegenomes.RAST.CDS.5070 or Pseudomonas_E_iridis_S37_bc32__testmultiplegenomes.RAST.CDS.159 or Pseudomonas_E_iridis_S37_bc32__testmultiplegenomes.RAST.CDS.2140 or Pseudomonas_E_iridis_S37_bc32__testmultiplegenomes.RAST.CDS.2046 | -
R_rxn09193: L proline transport via diffusion extracellular to periplasm | L-Proline [cytosol] => L-Proline [extracellular space] | several | - | Pseudomonas_E_iridis_S37_bc32__testmultiplegenomes.RAST.CDS.2046 or Pseudomonas_E_iridis_S37_bc32__testmultiplegenomes.RAST.CDS.2140 or Pseudomonas_E_iridis_S37_bc32__testmultiplegenomes.RAST.CDS.159 or Pseudomonas_E_iridis_S37_bc32__testmultiplegenomes.RAST.CDS.5070 | -
R_rxn05166: RXNBWI 115367ce | ATP [cytosol] + H2O [cytosol] + Co2+ [extracellular space] => H+ [cytosol] + ADP [cytosol] + Phosphate [cytosol] + Co2+ [cytosol] | several | - | Pseudomonas_E_iridis_S37_bc32__testmultiplegenomes.RAST.CDS.2121 or Pseudomonas_E_iridis_S37_bc32__testmultiplegenomes.RAST.CDS.2122 or Pseudomonas_E_iridis_S37_bc32__testmultiplegenomes.RAST.CDS.2120 | -
R_rxn08241: cobalt Co plus 2 transport via diffusion extracellular to periplasm | Co2+ [cytosol] <=> Co2+ [extracellular space] | several | - | Pseudomonas_E_iridis_S37_bc32__testmultiplegenomes.RAST.CDS.3162 or Pseudomonas_E_iridis_S37_bc32__testmultiplegenomes.RAST.CDS.2165 or Pseudomonas_E_iridis_S37_bc32__testmultiplegenomes.RAST.CDS.3112 or Pseudomonas_E_iridis_S37_bc32__testmultiplegenomes.RAST.CDS.633 | -
R_rxn05175: spermidine transport via ABC system | ATP [cytosol] + H2O [cytosol] + Spermidine [extracellular space] => H+ [cytosol] + ADP [cytosol] + Phosphate [cytosol] + Spermidine [cytosol] | several | 3.6.3.31 | ((Pseudomonas_E_iridis_S37_bc32__testmultiplegenomes.RAST.CDS.5321 or Pseudomonas_E_iridis_S37_bc32__testmultiplegenomes.RAST.CDS.2574) and (Pseudomonas_E_iridis_S37_bc32__testmultiplegenomes.RAST.CDS.2576 or Pseudomonas_E_iridis_S37_bc32__testmultiplegenomes.RAST.CDS.5323) and (Pseudomonas_E_iridis_S37_bc32__testmultiplegenomes.RAST.CDS.2575 or Pseudomonas_E_iridis_S37_bc32__testmultiplegenomes.RAST.CDS.5322)) or Pseudomonas_E_iridis_S37_bc32__testmultiplegenomes.RAST.CDS.5601 or Pseudomonas_E_iridis_S37_bc32__testmultiplegenomes.RAST.CDS.5599 or Pseudomonas_E_iridis_S37_bc32__testmultiplegenomes.RAST.CDS.5598 or Pseudomonas_E_iridis_S37_bc32__testmultiplegenomes.RAST.CDS.5600 | -
R_rxn05652: spermidine transport in via proton antiport | H+ [extracellular space] + Spermidine [cytosol] <=> H+ [cytosol] + Spermidine [extracellular space] | several | - | unknown gene | -
R_rxn05528: Copper transporting ATPase | ATP [cytosol] + H2O [cytosol] + Copper [cytosol] => H+ [cytosol] + ADP [cytosol] + Phosphate [cytosol] + Copper [extracellular space] | several | 3.6.3.-, 3.6.3.4, 3.A.3.-.- | Pseudomonas_E_iridis_S37_bc32__testmultiplegenomes.RAST.CDS.4248 or Pseudomonas_E_iridis_S37_bc32__testmultiplegenomes.RAST.CDS.5185 or Pseudomonas_E_iridis_S37_bc32__testmultiplegenomes.RAST.CDS.5348 or Pseudomonas_E_iridis_S37_bc32__testmultiplegenomes.RAST.CDS.4973 or Pseudomonas_E_iridis_S37_bc32__testmultiplegenomes.RAST.CDS.3059 or Pseudomonas_E_iridis_S37_bc32__testmultiplegenomes.RAST.CDS.4249 | -
R_rxn10481: Copper transport via ABC system | ATP [cytosol] + H2O [cytosol] + Copper [extracellular space] => H+ [cytosol] + ADP [cytosol] + Phosphate [cytosol] + Copper [cytosol] | several | - | Pseudomonas_E_iridis_S37_bc32__testmultiplegenomes.RAST.CDS.5185 or Pseudomonas_E_iridis_S37_bc32__testmultiplegenomes.RAST.CDS.5348 or Pseudomonas_E_iridis_S37_bc32__testmultiplegenomes.RAST.CDS.4973 or Pseudomonas_E_iridis_S37_bc32__testmultiplegenomes.RAST.CDS.3059 or Pseudomonas_E_iridis_S37_bc32__testmultiplegenomes.RAST.CDS.4248 or Pseudomonas_E_iridis_S37_bc32__testmultiplegenomes.RAST.CDS.4249 | -
R_rxn05616: TRANS RXN 141ce | Magnesium [cytosol] <=> Magnesium [extracellular space] | several | 1.A.35.-.- | Pseudomonas_E_iridis_S37_bc32__testmultiplegenomes.RAST.CDS.3162 or Pseudomonas_E_iridis_S37_bc32__testmultiplegenomes.RAST.CDS.3112 or Pseudomonas_E_iridis_S37_bc32__testmultiplegenomes.RAST.CDS.633 or Pseudomonas_E_iridis_S37_bc32__testmultiplegenomes.RAST.CDS.2165 | -
R_rxn08924: Mg2 plus importing ATPase | ATP [cytosol] + H2O [cytosol] + Magnesium [extracellular space] => H+ [cytosol] + ADP [cytosol] + Phosphate [cytosol] + Magnesium [cytosol] | several | 3.6.3.2, 7.2.2.m | unknown gene | -